ModelinRefCondition_uaagmda_c (bgoli/cbmpy-dev): Vitamins and Cofactor Biosynthesis
Organism: an organism or community that the file does not name
4 reactions.
The model file names no subsystems; reactions are grouped by the subsystem or pathway that their identifiers have in BiGG, VMH, KEGG or MetaCyc, so a group may be only a fragment of its pathway.

- NADH + 2 Cob(II)yrinate a,c diamide => H+ + NAD+ + 2 Cob(I)yrinate a,c diamide in the cytosol. cob(II)yrinic acid a,c-diamide reductase, no gene assigned.
- CTP + L-Cysteine + D-4'-Phosphopantothenate => H+ + Phosphate + CDP + N-((R)-4-Phosphopantothenoyl)-L-cysteine in the cytosol. phosphopantothenate-cysteine ligase (EC 6.3.2.5), no gene assigned.
- ATP + Adenosyl cobyrinate hexaamide, Adenosylcobyric acid + D-1-Aminopropan-2-ol O-phosphate => ADP + H+ + Adenosyl cobinamide phosphate + Phosphate in the cytosol. adenosylcobinamide-phosphate synthase (EC 6.3.1.10), no gene assigned.
- ATP + Adenosyl cobyrinate hexaamide, Adenosylcobyric acid + 1-Aminopropan-2-ol => ADP + H+ + Phosphate + Adenosyl cobinamide in the cytosol. adenosylcobinamide-phosphate synthase (EC 6.3.1.10), no gene assigned.